Riboflavin metabolism in Rhodoferax saidenbachensis
Subsystem of KBase model GCF_001955715.1, a genome-scale metabolic model of Rhodoferax saidenbachensis. It holds 9 reactions and 6 genes.
The model file names no subsystems; reactions are grouped by the subsystem or pathway that their identifiers have in BiGG, VMH, KEGG or MetaCyc, so a group may be only a fragment of its pathway.

- D-Ribulose5-phosphate -> Formate + H+ + 3-4-dihydroxy-2-butanone4-phosphate in the cytosol. D-ribulose 5-phosphate formate-lyase (L-3,4-dihydroxybutan-2-one 4-phosphate-forming) (EC 4.1.99.12), encoded by RS694_RS12320. KEGG R07281.
- 4--1-D-Ribitylamino-5-aminouracil + 3-4-dihydroxy-2-butanone4-phosphate <-> 2 H2O + Phosphate + H+ + 6-7-Dimethyl-8--1-D-ribityllumazine in the cytosol. 5-amino-6-(D-ribitylamino)uracil butanedionetransferase (EC 2.5.1.78), encoded by RS694_RS12325 and RS694_RS08805. KEGG R04457.
- H+ + 2 6-7-Dimethyl-8--1-D-ribityllumazine -> Riboflavin + 4--1-D-Ribitylamino-5-aminouracil in the cytosol. 6,7-Dimethyl-8-(1-D-ribityl)lumazine:6,7-dimethyl-8-(1-D-ribityl)lumazine 2,3-butanediyltransferase (EC 2.5.1.9), encoded by RS694_RS12315. KEGG R00066.
- ATP + Riboflavin <-> ADP + FMN + H+ in the cytosol. ATP:riboflavin 5'-phosphotransferase (EC 2.7.1.26), encoded by RS694_RS15240. KEGG R00549.
- ATP + FMN -> PPi + FAD in the cytosol. ATP:FMN adenylyltransferase (EC 2.7.7.2), encoded by RS694_RS15240. KEGG R00161.
- 3 H2O + GTP -> PPi + Formate + 3 H+ + 2,5-Diamino-6-(5'-phosphoribosylamino)-4-pyrimidineone in the cytosol. GTP 7,8-8,9-dihydrolase (diphosphate-forming) (EC 3.5.4.25), encoded by RS694_RS12320. KEGG R00425.
- H2O + H+ + 2,5-Diamino-6-(5'-phosphoribosylamino)-4-pyrimidineone -> NH3 + 5-Amino-6--5-phosphoribosylaminouracil in the cytosol. 2,5-Diamino-6-hydroxy-4-(5-phosphoribosylamino)-pyrimidine 2-aminohydrolase (EC 3.5.4.26), encoded by RS694_RS12310. KEGG R03459.
- NADP + 5-Amino-6--5-phosphoribitylaminouracil <-> NADPH + H+ + 5-Amino-6--5-phosphoribosylaminouracil in the cytosol. 5-amino-6-(5-phosphoribitylamino)uracil:NADP+ 1'-oxidoreductase (EC 1.1.1.193), encoded by RS694_RS12310. KEGG R03458.
- H2O + 5-Amino-6--5-phosphoribitylaminouracil -> Phosphate + 4--1-D-Ribitylamino-5-aminouracil in the cytosol. pyrimidine phosphatase (EC 3.1.3.-, 3.1.3.104), no gene assigned. KEGG R07280.

Genes: RS694_RS12320, RS694_RS15240, RS694_RS12325, RS694_RS08805, RS694_RS12315, RS694_RS12310